One subsystem of Model Exported from COBRA Toolbox (emilpaulitz/PCM), a genome-scale metabolic model of an organism or community that the file does not name: 7 reactions and 9 genes.

- NAD+ + Malate <=> NADH + Oxaloacetate + H+, proton in the chloroplast. (S)-malate:NAD+ oxidoreductase (EC 1.1.1.37), encoded by ATShahdara_3G43470. Rhea 21432, 21433; KEGG R00342; MetaNetX MNXR101439.
- H2O, water + Glycine + 5,10-Methylenetetrahydrofolate <=> Serine + 5,6,7,8-Tetrahydrofolate in the chloroplast. 5,10-Methylenetetrahydrofolate:glycine hydroxymethyltransferase (EC 2.1.2.1), encoded by ATShahdara_4G39480. Rhea 15481, 15482; KEGG R00945; MetaNetX MNXR188117.
- Glycerate [chloroplast] <=> D-glycerate [cytosol] + photorespiration exchange constraint [chloroplast]. glycerate transporter, no gene assigned.
- Glycolate [chloroplast] <=> Glycolate [cytosol] + photorespiration exchange constraint [chloroplast]. glycolate transporter, no gene assigned.
- Adenosine 5-triphosphate + Glycerate => Adenosine 5-diphosphate + H+, proton + 3-Phosphoglycerate in the chloroplast. GCEA kinase (EC 2.7.1.31), encoded by ATShahdara_1G72360. Rhea 23516, 23517; KEGG R01514; MetaNetX MNXR100328.
- O2, oxygen + Ribulose 1,5-bisphosphate + 3 rubisco carboxylation/oxygenation constraint => 2 H+, proton + 3-Phosphoglycerate + 2-Phosphoglycolate in the chloroplast. RuBisCO (EC 4.1.1.39), encoded by (ATShahdara_CG10120 and ATShahdara_1G59790) or (ATShahdara_CG10120 and ATShahdara_5G37940) or (ATShahdara_CG10120 and ATShahdara_5G37950) or (ATShahdara_CG10120 and ATShahdara_5G37960). Rhea 36631, 36632; KEGG R03140; MetaNetX MNXR191183.
- H2O, water + 2-Phosphoglycolate => Orthophosphate + Glycolate in the chloroplast. 2-phosphoglycolate phosphohydrolase (EC 3.1.3.18), encoded by ATShahdara_5G36600. Rhea 14369, 14370; KEGG R01334; MetaNetX MNXR102543.

Subsystem: photorespiration